AGORA2 Streptococcus agalactiae CCUG 37736: Ascorbate and aldarate metabolism
Organism: Streptococcus agalactiae CCUG 37736
3 reactions and 5 genes.

1. L-ascorbate 6-phosphate lactonase, EC 3.1.1.-
   L-ascorbate-6-phosphate + H2O -> 3-keto-L-gulonate-6-phosphate + H+  (cytosol)
   Genes: SAG0059_RS115185

2. galactarate dehydratase, EC 4.2.1.42
   D-Galactarate -> 5-Dehydro-4-deoxy-D-glucarate + H2O  (cytosol)
   Genes: WP_000134275.1 or SAG0059_RS111750 or SAG0059_RS119985

3. L-Gulono-1,4-lactone lactonohydrolase
   L-gulono-1,4-lactone + H2O <-> L-gulonate + H+  (cytosol)
   Genes: WP_000240199.1

Genes: SAG0059_RS115185, WP_000134275.1, SAG0059_RS111750, SAG0059_RS119985, WP_000240199.1